One subsystem of Path2Models BMID000000141705, a genome-scale metabolic model of Shewanella baltica (strain OS185): 7 reactions and 24 genes.
The model assigns no subsystems; reactions are grouped by the KEGG pathway of their KEGG reaction, so a group may be only a fragment of its pathway. Arrows are two-way because the pipeline did not curate directions.

1. L-Glutamine amidohydrolase, EC 1.4.1.13, 1.4.7.1, 3.5.1.2, 3.5.1.38, 4.3.3.6, 6.3.5.4, 6.3.5.5
   H2O + L-glutamine zwitterion <-> NH4(+) + L-glutamate  (intracellular)
   Genes: Shew185_3050 or Shew185_0307 or Shew185_1165 or Shew185_2138 or MetaCyc_GJ99_840_MONOMER or MetaCyc_GJ99_1256_MONOMER or MetaCyc_GJ99_1766_MONOMER or MetaCyc_GJ99_2081_MONOMER or MetaCyc_GJ99_2946_MONOMER or MetaCyc_GJ99_3521_MONOMER or MetaCyc_GJ99_3819_MONOMER or MetaCyc_GJ99_1257_MONOMER or MetaCyc_GJ99_3148_MONOMER

2. L-glutamate:NAD+ oxidoreductase (deaminating), EC 1.4.1.2, 1.4.1.3, 1.4.1.4
   H2O + NAD(+) + L-glutamate <-> H(+) + NADH(2-) + NH4(+) + 2-oxoglutarate  (intracellular)
   Genes: Shew185_2433 or Shew185_1221 or Shew185_1222 or Shew185_2282 or MetaCyc_GJ99_2496_MONOMER

3. L-Glutamate:NADP+ oxidoreductase (deaminating), EC 1.4.1.13, 1.4.1.2, 1.4.1.3, 1.4.1.4
   H2O + NADP(+) + L-glutamate <-> H(+) + NH4(+) + 2-oxoglutarate + NADPH  (intracellular)
   Genes: Shew185_1221 or Shew185_1222 or Shew185_2282 or Shew185_2433 or MetaCyc_GJ99_1256_MONOMER

4. D-Glutamine amidohydrolase, EC 3.5.1.2, 3.5.1.35, 3.5.1.38
   NH4(+) + D-glutamate <-> D-glutamine + H2O  (intracellular)
   Genes: Shew185_3050

5. glutamate racemase, EC 5.1.1.3
   L-glutamate <-> D-glutamate  (intracellular)
   Genes: Shew185_0177 or MetaCyc_GJ99_181_MONOMER

6. UDP-N-acetylmuramoyl-L-alanine:D-glutamate ligase(ADP-forming), EC 6.3.2.9
   H(+) + ADP + phosphate + UDP-N-acetylmuramoyl-L-alanyl-D-glutamate(4-) <-> UDP-N-acetylmuramoyl-L-alaninate(3-) + ATP + D-glutamate  (intracellular)
   Genes: Shew185_0399 or MetaCyc_GJ99_416_MONOMER

7. UDP-N-acetylmuramate:L-alanine ligase (ADP-forming), EC 6.3.2.8
   H(+) + UDP-N-acetylmuramoyl-L-alaninate(3-) + ADP + phosphate <-> ATP + L-alanine zwitterion + UDP-N-acetyl-alpha-D-muramate  (intracellular)
   Genes: Shew185_0402 or MetaCyc_GJ99_419_MONOMER

Genes: Shew185_2433, Shew185_1221, Shew185_1222, Shew185_2282, MetaCyc_GJ99_2496_MONOMER, Shew185_3050, Shew185_0307, Shew185_1165, Shew185_2138, MetaCyc_GJ99_840_MONOMER, MetaCyc_GJ99_1256_MONOMER, MetaCyc_GJ99_1766_MONOMER, MetaCyc_GJ99_2081_MONOMER, MetaCyc_GJ99_2946_MONOMER, MetaCyc_GJ99_3521_MONOMER, MetaCyc_GJ99_3819_MONOMER, MetaCyc_GJ99_1257_MONOMER, MetaCyc_GJ99_3148_MONOMER, Shew185_0402, MetaCyc_GJ99_419_MONOMER, Shew185_0399, MetaCyc_GJ99_416_MONOMER, Shew185_0177, MetaCyc_GJ99_181_MONOMER

Subsystem: D-Glutamine and D-glutamate metabolism